bin1 (pavan-kumar-s/community_modelling): lactate biosynthesis (archaea)
Organism: an organism or community that the file does not name
3 reactions and 15 genes.

1. Pyruvaldehyde:NAD+ oxidoreductase, EC 1.2.1.22
   H2O + NAD + 2-Oxopropanal => 2 H+ + Pyruvate + NADH  (cytosol)
   Genes: NODE_1_898772_900193 or NODE_1_812523_814019 or NODE_1_1200312_1198969 or NODE_11_68682_67147 or NODE_18_48292_49734 or NODE_18_38505_39989 or NODE_2_480556_482028 or NODE_2_403450_401999 or NODE_2_64478_62970 or NODE_3_53840_52395 or NODE_3_359885_358416 or NODE_3_333738_335219 or NODE_5_43751_45118 or NODE_5_69352_67880
   KEGG R00203; MetaNetX MNXR106430

2. L-Fuculose-1-phosphate lactaldehyde-lyase, EC 4.1.2.17
   L-Fuculose1-phosphate <=> Glycerone-phosphate + L-Lactaldehyde  (cytosol)
   Genes: NODE_1_1189268_1189879
   KEGG R02262; MetaNetX MNXR99470

3. (S)-lactaldehyde:NAD+ oxidoreductase, EC 1.2.1.21
   H2O + NAD + L-Lactaldehyde => 2 H+ + NADH + L-Lactate  (cytosol)
   Genes: NODE_1_898772_900193 or NODE_1_812523_814019 or NODE_1_1200312_1198969 or NODE_11_68682_67147 or NODE_18_48292_49734 or NODE_18_38505_39989 or NODE_2_480556_482028 or NODE_2_403450_401999 or NODE_2_64478_62970 or NODE_3_53840_52395 or NODE_3_359885_358416 or NODE_3_333738_335219 or NODE_5_43751_45118 or NODE_5_69352_67880
   KEGG R01446; MetaNetX MNXR101018

Genes: NODE_1_898772_900193, NODE_1_812523_814019, NODE_1_1200312_1198969, NODE_11_68682_67147, NODE_18_48292_49734, NODE_18_38505_39989, NODE_2_480556_482028, NODE_2_403450_401999, NODE_2_64478_62970, NODE_3_53840_52395, NODE_3_359885_358416, NODE_3_333738_335219, NODE_5_43751_45118, NODE_5_69352_67880, NODE_1_1189268_1189879